Exchange and demand reactions in an organism or community that the file does not name
Subsystem of m_conversion_test2 (angyukai/c3toc4_models), a genome-scale metabolic model of an organism or community that the file does not name. It holds 136 reactions.

Boundary reactions, no compartment, both ways: ASCORBATE Dark c; ASCORBATE Light c; CHLOROPHYLL-A Dark p; CHLOROPHYLL-A Light p; CHLOROPHYLL-B Dark p; CHLOROPHYLL-B Light p; CO-A Dark c; CO-A Light c; CARBON-DIOXIDE Dark c; CARBON-DIOXIDE Light c; CA+2 Dark v; CA+2 Light v; CELLULOSE Dark c; CELLULOSE Light c; CONIFERYL-ALCOHOL Dark c; CONIFERYL-ALCOHOL Light c; COUMARYL-ALCOHOL Dark c; COUMARYL-ALCOHOL Light c; FAD Dark c; FAD Light c; GLUTATHIONE Dark c; GLUTATHIONE Light c; GLYCEROL-3P Dark c; GLYCEROL-3P Light c; INDOLE ACETATE AUXIN Dark c; INDOLE ACETATE AUXIN Light c; K+ Dark v; K+ Light v; MG+2 Dark v; MG+2 Light v; NADP Dark c; NADP Light c; NAD Dark c; NAD Light c; AMMONIA Dark v; AMMONIA Dark c; AMMONIA Light v; AMMONIA Light c; NITRIC-OXIDE Dark m; NITRIC-OXIDE Light m; NITRATE Dark v; NITRATE Light v; OXYGEN-MOLECULE Dark c; OXYGEN-MOLECULE Light c; PAPS Dark c; PAPS Light c; Photon Dark p; Photon Light p; Pi Dark v; Pi Light v; S-ADENOSYLMETHIONINE Dark c; S-ADENOSYLMETHIONINE Light c; SULFATE Dark v; SULFATE Light v; SINAPYL-ALCOHOL Dark c; SINAPYL-ALCOHOL Light c; STARCH Dark p; STARCH Dark p; STARCH Light p; STARCH Light p; THF Dark c; THF Light c; XYLAN Dark c; XYLAN Light c; 2-KETOGLUTARATE Dark c; 2-KETOGLUTARATE Light c; L-ALPHA-ALANINE Dark c; L-ALPHA-ALANINE Light c; ARG Dark c; ARG Light c; ASN Dark c; ASN Light c; L-ASPARTATE Dark c; L-ASPARTATE Light c; CIT Dark c; CIT Light c; CYS Dark c; CYS Light c; ETOH Dark c; ETOH Light c; FRU Dark c; FRU Light c; FUM Dark c; FUM Light c; 4-AMINO-BUTYRATE Dark c; 4-AMINO-BUTYRATE Light c; GLC Dark c; GLC Light c; GLN Dark c; GLN Light c; GLT Dark c; GLT Light c; GLYCOLLATE Dark c; GLYCOLLATE Light c; GLY Dark c; GLY Light c; HIS Dark c; HIS Light c; ILE Dark c; ILE Light c; THREO-DS-ISO-CITRATE Dark c; THREO-DS-ISO-CITRATE Light c; LEU Dark c; LEU Light c; LYS Dark c; LYS Light c; MAL Dark c; MAL Light c; MET Dark c; MET Light c; L-ORNITHINE Dark c; L-ORNITHINE Light c; PHE Dark c; PHE Light c; PRO Dark c; PRO Light c; 5-OXOPROLINE Dark c; 5-OXOPROLINE Light c; SER Dark c; SER Light c; SUCROSE Dark c; SUCROSE Light c; SUC Dark c; SUC Light c; THR Dark c; THR Light c; TRP Dark c; TRP Light c; TYR Dark c; TYR Light c; UREA Dark c; UREA Light c; VAL Dark c; VAL Light c.
Boundary reactions, no compartment, leaves the system: Pumped-PROTON Dark m; Pumped-PROTON Light m.